iJL197 (jclachance/iJL208): Membrane Lipid Metabolism
Organism: an organism or community that the file does not name
15 reactions and 13 genes.

- CTP + H+ + 1,2-dioctadecanoyl-sn-glycerol 3-phosphate/Phosphatidic acid -> CDPdiacylglycerol + Diphosphate in the cytosol. Phosphatidate cytidylyltransferase (C18:0,C18:0), encoded by cdsA.
- CDPdiacylglycerol + Myo-Inositol <-> CMP + 2 H+ + 1-Phosphatidyl-D-myo-inositol in the cytosol. CDP-diacylglycerol: myo-inositol 3-phosphatidyltransferase, no gene assigned.
- 3 ATP + 1-Phosphatidyl-D-myo-inositol -> 3 ADP + 3 H+ + Phosphatidylinositol 3,4,5-triphosphate in the cytosol. Phosphatidylinositol kinase (Lumped Mesoplama florum), encoded by Mfl616.
- H2O + Phosphatidylinositol 3,4,5-triphosphate -> H+ + LysoPhosphatidylinositol 3,4,5-triphosphate + Octadecanoate (n-C18:0) in the cytosol. Lysophospholipase (Mesoplama florum), encoded by Mfl099 or Mfl315 or Mfl325 or Mfl474.
- acyl carrier protein + ATP + Octadecanoate (n-C18:0) <-> AMP + Octadecanoyl-ACP (n-C18:0ACP) + Diphosphate in the cytosol. Acyl-[acyl-carrier-protein] synthetase (n-C18:0) (EC 6.2.1.20), encoded by Mfl607.
- CDPdiacylglycerol + Phosphatidylglycerol -> Cardiolipin + CMP + H+ in the cytosol. Cardiolipin Synthase, encoded by Mfl626.
- CDPdiacylglycerol + Glycerol 3-phosphate -> CMP + H+ + Phosphatidylglycerophosphate in the cytosol. Phosphatidylglycerol synthase, encoded by pgsA.
- H2O + Phosphatidylglycerophosphate -> Phosphatidylglycerol + Phosphate in the cytosol. Phosphatidylglycerol phosphate phosphatase, encoded by Mfl465.
- N-acylsphingosine/Ceramide [cytosol] <-> N-acylsphingosine/Ceramide [extracellular space]. Ceramide transport, no gene assigned.
- ATP + Choline <-> ADP + Choline phosphate + H+ in the cytosol. Choline kinase (EC 2.7.1.32), encoded by Mfl376.
- Choline phosphate + CTP + H+ <-> CDPcholine + Diphosphate in the cytosol. Choline phosphate cytididyltransferase (EC 2.7.7.15), no gene assigned.
- 1,2-Diacyl-sn-glycerol + CDPcholine <-> CMP + H+ + Phosphatidylcholine in the cytosol. Diacylglycerol cholinephosphotransferase, no gene assigned.
- N-acylsphingosine/Ceramide + Phosphatidylcholine <-> 1,2-Diacyl-sn-glycerol + Sphingomyelin betaine in the cytosol. Sphingomyelin synthase, no gene assigned.
- apoprotein + CoA -> acyl carrier protein + H+ + Adenosine 3',5'-bisphosphate in the cytosol. acyl-carrier protein synthase (EC 2.7.8.7), encoded by acpS.
- acyl carrier protein + H2O -> apoprotein + H+ + Pantetheine 4'-phosphate in the cytosol. [acyl-carrier-protein] phosphodiesterase (EC 3.1.4.14), encoded by acpD.

Genes: Mfl607, acpS, acpD, cdsA, Mfl376, Mfl626, Mfl099, Mfl315, Mfl325, Mfl474, Mfl465, pgsA, Mfl616